Glycine, serine and threonine metabolism - Pseudomonas sp. ML2-2023-6
KEGG pathway psmz00260
Organism: Pseudomonas sp. ML2-2023-6 (Prokaryotes > Bacteria > other Gammaproteobacteria > Pseudomonas)
Derived from the reference map by orthology, which does not show that the pathway is active here.
Only part of this genome's gene assignments is listed here.
Class: Metabolism > Amino acid metabolism

Betaine degradation, bacteria, betaine => pyruvate (module M00975, complete in this genome)
1) Betaine => N,N-Dimethylglycine. Betaine + NADH + H+ + Oxygen <=> N,N-Dimethylglycine + NAD+ + Formaldehyde + H2O (R13016, EC 1.14.13.251). Catalysed by glycine betaine monooxygenase B: gbcB (V6L79_04965).
2) N,N-Dimethylglycine => Sarcosine. N,N-Dimethylglycine + 2 Oxidized ferredoxin + H2O <=> Sarcosine + Formaldehyde + 2 Reduced ferredoxin + 2 H+ (R13028, EC 1.5.7.3). Catalysed by N,N-dimethylglycine/sarcosine dehydrogenase: dgcA (V6L79_04940); N,N-dimethylglycine/sarcosine dehydrogenase ferredoxin subunit: dgcB (V6L79_04945).
3) Sarcosine => Glycine. Sarcosine + H2O + Oxygen <=> Glycine + Formaldehyde + Hydrogen peroxide (R00610, EC 1.5.3.1). Catalysed by sarcosine oxidase, subunit gamma: soxG (V6L79_05005). Alternatively: Sarcosine + Tetrahydrofolate + Oxygen <=> Glycine + 5,10-Methylenetetrahydrofolate + Hydrogen peroxide (R12967, EC 1.5.3.24). Catalysed by sarcosine oxidase, subunit gamma: soxG. Alternatively: Sarcosine + 2 Oxidized ferredoxin + H2O <=> Glycine + Formaldehyde + 2 Reduced ferredoxin + 2 H+ (R13029, EC 1.5.7.3). Catalysed by N,N-dimethylglycine/sarcosine dehydrogenase: dgcA; N,N-dimethylglycine/sarcosine dehydrogenase ferredoxin subunit: dgcB.
4) Glycine <=> L-Serine. 5,10-Methylenetetrahydrofolate + Glycine + H2O <=> Tetrahydrofolate + L-Serine (R00945, EC 2.1.2.1). Catalysed by glycine hydroxymethyltransferase: glyA (V6L79_04985), glyA (V6L79_06620).
5) L-Serine => Pyruvate. L-Serine <=> Pyruvate + Ammonia (R00220, EC 4.3.1.19). Catalysed by threonine dehydratase: V6L79_17655.

Serine biosynthesis, glycerate-3P => serine (module M00020, complete in this genome)
1) 3-Phospho-D-glycerate <=> 3-Phosphonooxypyruvate. 3-Phospho-D-glycerate + NAD+ <=> 3-Phosphonooxypyruvate + NADH + H+ (R01513, EC 1.1.1.95). Catalysed by D-3-phosphoglycerate dehydrogenase / 2-oxoglutarate reductase: serA (V6L79_03510).
2) 3-Phosphonooxypyruvate <=> O-Phospho-L-serine. O-Phospho-L-serine + 2-Oxoglutarate <=> 3-Phosphonooxypyruvate + L-Glutamate (R04173, EC 2.6.1.52). Catalysed by phosphoserine aminotransferase: serC (V6L79_11685).
3) O-Phospho-L-serine => L-Serine. O-Phospho-L-serine + H2O <=> L-Serine + Orthophosphate (R00582, EC 3.1.3.3). Catalysed by phosphoserine phosphatase: serB (V6L79_00865).

Betaine biosynthesis, choline => betaine (module M00555, complete in this genome)
1) Choline => Betaine aldehyde. Choline + Acceptor <=> Betaine aldehyde + Reduced acceptor (R01025, EC 1.1.99.1). Catalysed by choline dehydrogenase: betA (V6L79_04865), betA (V6L79_22165).
2) Betaine aldehyde => Betaine. Betaine aldehyde + NAD+ + H2O <=> Betaine + NADH + 2 H+ (R02565, EC 1.2.1.8). Catalysed by betaine-aldehyde dehydrogenase: betB (V6L79_04870). Alternatively: Betaine aldehyde + NADP+ + H2O <=> Betaine + NADPH + 2 H+ (R02566, EC 1.2.1.8). Catalysed by betaine-aldehyde dehydrogenase: betB.

Glycine cleavage system (module M00621, complete in this genome)
1) Glycine + Lipoylprotein <=> [Protein]-S8-aminomethyldihydrolipoyllysine + CO2 (R03425, EC 1.4.4.2). Catalysed by glycine cleavage system P protein (glycine dehydrogenase): gcvP (V6L79_21905).
2) [Protein]-S8-aminomethyldihydrolipoyllysine + Tetrahydrofolate <=> Dihydrolipoylprotein + 5,10-Methylenetetrahydrofolate + Ammonia (R04125, EC 2.1.2.10). Catalysed by glycine cleavage system T protein (aminomethyltransferase): gcvT (V6L79_02105), gcvT (V6L79_21915).
3) Dihydrolipoylprotein => Lipoylprotein. Dihydrolipoylprotein + NAD+ <=> Lipoylprotein + NADH + H+ (R03815, EC 1.8.1.4). Catalysed by dihydrolipoyl dehydrogenase: lpdA (V6L79_05890), lpdA (V6L79_11280), lpdA (V6L79_12430), lpdA (V6L79_18625).
4) From the substrate of step 2: Glycine + Tetrahydrofolate => Ammonia + 5,10-Methylenetetrahydrofolate. Glycine + Tetrahydrofolate + NAD+ <=> 5,10-Methylenetetrahydrofolate + Ammonia + CO2 + NADH + H+ (R01221, EC 1.4.1.27). Catalysed by glycine cleavage system P protein (glycine dehydrogenase): gcvP; dihydrolipoyl dehydrogenase: lpdA; glycine cleavage system T protein (aminomethyltransferase): gcvT; glycine cleavage system H protein: gcvH (V6L79_02100), gcvH (V6L79_21900).

Threonine biosynthesis, aspartate => homoserine => threonine (module M00018, partly present)
1) L-Aspartate => 4-Phospho-L-aspartate. Reaction R00480.
2) 4-Phospho-L-aspartate => L-Aspartate 4-semialdehyde. L-Aspartate 4-semialdehyde + Orthophosphate + NADP+ <=> 4-Phospho-L-aspartate + NADPH + H+ (R02291, EC 1.2.1.11). Catalysed by aspartate-semialdehyde dehydrogenase: asd (V6L79_13065).
3) L-Aspartate 4-semialdehyde <=> L-Homoserine. L-Homoserine + NAD+ <=> L-Aspartate 4-semialdehyde + NADH + H+ (R01773, EC 1.1.1.3). Catalysed by homoserine dehydrogenase: V6L79_22680. Alternatively: L-Homoserine + NADP+ <=> L-Aspartate 4-semialdehyde + NADPH + H+ (R01775, EC 1.1.1.3). Catalysed by homoserine dehydrogenase: V6L79_22680.
4) L-Homoserine => O-Phospho-L-homoserine. Reaction R01771.
5) O-Phospho-L-homoserine => L-Threonine. O-Phospho-L-homoserine + H2O <=> L-Threonine + Orthophosphate (R01466, EC 4.2.3.1). Catalysed by threonine synthase: thrC (V6L79_22675).

Further reactions
* Aminoacetone => Methylglyoxal. Aminoacetone + H2O + Oxygen <=> Methylglyoxal + Ammonia + Hydrogen peroxide (R02529, EC 1.4.3.4). Catalysed by monoamine oxidase: V6L79_18070.
* L-Threonine => 2-Oxobutanoate. L-Threonine <=> 2-Oxobutanoate + Ammonia (R00996, EC 4.3.1.19). Catalysed by threonine dehydratase: V6L79_17655.
* L-Serine <=> D-Serine (R00589, EC 5.1.1.10). Catalysed by amino-acid racemase: alr (V6L79_16630).
* D-Serine <=> Pyruvate. D-Serine <=> Pyruvate + Ammonia (R00221, EC 4.3.1.18). Catalysed by D-serine dehydratase: dsdA (V6L79_01960).
* L-Serine => Phosphatidylserine. CDP-diacylglycerol + L-Serine <=> CMP + Phosphatidylserine (R01800, EC 2.7.8.8). Catalysed by CDP-diacylglycerol---serine O-phosphatidyltransferase: pssA (V6L79_15105); CDP-diacylglycerol---serine O-phosphatidyltransferase: pssA (V6L79_23880).
* L-Serine => L-Tryptophan. L-Serine + Indoleglycerol phosphate <=> L-Tryptophan + D-Glyceraldehyde 3-phosphate + H2O (R02722, EC 4.2.1.20). Catalysed by tryptophan synthase alpha chain: trpA (V6L79_03425).
* 2-Phospho-D-glycerate <=> 3-Phospho-D-glycerate (R01518, EC 5.4.2.12). Catalysed by 2,3-bisphosphoglycerate-independent phosphoglycerate mutase: gpmI (V6L79_01730).

Modules complete in this genome
* Serine biosynthesis, glycerate-3P => serine (M00020)
* Betaine biosynthesis, choline => betaine (M00555)
* Glycine cleavage system (M00621)
* Betaine degradation, bacteria, betaine => pyruvate (M00975)
